Anabaena_variabilis_ATCC_29413_net_KBase_model (jackmeersman/ComputationalBiologyResearch): Nitrogen metabolism
Organism: Trichormus variabilis ATCC 29413
6 reactions and 19 genes.
The model file names no subsystems; reactions are grouped by the subsystem or pathway that their identifiers have in BiGG, VMH, KEGG or MetaCyc, so a group may be only a fragment of its pathway.

1. carbonate hydro lyase carbon dioxide forming, EC 4.2.1.1
   H+ + H2CO3 <-> H2O + CO2  (cytosol_0)
   Genes: kb|g.472.peg.1854 or kb|g.472.peg.551 or kb|g.472.peg.1934 or kb|g.472.peg.4373 or kb|g.472.peg.684

2. ammonia NAD oxidoreductase, EC 1.7.1.10, 1.7.99.1
   H2O + NAD + NH3 <-> NADH + 2 H+ + Hydroxylamine  (cytosol_0)
   Genes: kb|g.472.peg.1537

3. Cyanate C-N-lyase, EC 4.2.1.104
   H+ + H2CO3 + Cyanate <-> CO2 + Carbamate  (cytosol_0)
   Genes: kb|g.472.peg.1352

4. carbamate hydro-lyase, EC 3.5.1.110, 4.2.1.104
   2 H+ + Carbamate <-> CO2 + NH3  (cytosol_0)
   Genes: kb|g.472.peg.1352

5. Ammonia:ferredoxin oxidoreductase, EC 1.7.7.1
   2 H2O + NH3 + 6 Oxidizedferredoxin <-> 8 H+ + Nitrite + 6 Reducedferredoxin  (cytosol_0)
   Genes: kb|g.472.peg.3459

6. reduced ferredoxin:dinitrogen oxidoreductase (ATP-hydrolysing), EC 1.18.6.1
   16 H2O + 16 ATP + N2 + 8 Reducedferredoxin <-> 16 ADP + 16 Phosphate + 2 NH3 + 6 H+ + 8 Oxidizedferredoxin + H2  (cytosol_0)
   Genes: ((kb|g.472.peg.4393)) or ((kb|g.472.peg.3417 or kb|g.472.peg.3601)) or ((kb|g.472.peg.3521 or kb|g.472.peg.3220)) or ((kb|g.472.peg.3745 or kb|g.472.peg.3250 or kb|g.472.peg.3458 or kb|g.472.peg.4128 or kb|g.472.peg.4422)) or ((kb|g.472.peg.4089))

Genes: kb|g.472.peg.1352, kb|g.472.peg.1854, kb|g.472.peg.551, kb|g.472.peg.1934, kb|g.472.peg.4373, kb|g.472.peg.684, kb|g.472.peg.1537, kb|g.472.peg.3459, kb|g.472.peg.4393, kb|g.472.peg.3417, kb|g.472.peg.3601, kb|g.472.peg.3521, kb|g.472.peg.3220, kb|g.472.peg.3745, kb|g.472.peg.3250, kb|g.472.peg.3458, kb|g.472.peg.4128, kb|g.472.peg.4422, kb|g.472.peg.4089